AGORA 1.03 Bacillus cereus AH187 (F4810/72): Heme synthesis
Organism: Bacillus cereus AH187 (F4810/72)
10 reactions and 13 genes.

- L-Glutamate 1-semialdehyde <=> 5-Amino-4-oxopentanoate in the cytosol. glutamate-1-semialdehyde aminotransferase (EC 5.4.3.8), encoded by 6666666.58844.peg.4753 or 6666666.58844.peg.831.
- 2 5-Amino-4-oxopentanoate => 2 H2O + H+ + Porphobilinogen in the cytosol. Porphobilinogen Synthase (EC 4.2.1.24), encoded by 6666666.58844.peg.4754.
- H2O + 4 Porphobilinogen => Hydroxymethylbilane + 4 Ammonium in the cytosol. Hydroxymethylbilane Synthase (EC 2.5.1.61, 4.3.1.8), encoded by 6666666.58844.peg.4756.
- Hydroxymethylbilane => H2O + Uroporphyrinogen III in the cytosol. Uroporphyrinogen-Iii Synthase (EC 4.2.1.75), encoded by 6666666.58844.peg.2472 or 6666666.58844.peg.4755.
- 4 H+ + Uroporphyrinogen III => 4 CO2 + Coproporphyrinogen III in the cytosol. Uroporphyrinogen Decarboxylase (Uroporphyrinogen Iii) (EC 4.1.1.37), encoded by 6666666.58844.peg.1426.
- Coproporphyrinogen III + 2 H+ + O2 => 2 CO2 + 2 H2O + Protoporphyrinogen IX in the cytosol. Coproporphyrinogen Oxidase (O2 Required) (EC 1.3.3.3), encoded by 6666666.58844.peg.4607.
- 3 O2 + 2 Protoporphyrinogen IX => 6 H2O + 2 Protoporphyrin in the cytosol. protoporphyrin hydrolase, encoded by 6666666.58844.peg.1428 or 6666666.58844.peg.2698.
- Fe2+ + Protoporphyrin => 2 H+ + Protoheme in the cytosol. Ferrochelatase, Cytosol, encoded by 6666666.58844.peg.1427 or 6666666.58844.peg.1510.
- Farnesyl diphosphate + H2O + Protoheme => Heme O + Diphosphate in the cytosol. Heme O synthase (EC 2.5.1.-), encoded by 6666666.58844.peg.4229.
- UroporphyrinogenI + 4 H+ => 4 CO2 + Coproporphyrinogen I in the cytosol. uroporphyrinogen decarboxylase (uroporphyrinogen I), encoded by 6666666.58844.peg.1426.